674529.279 (emmamglass/ProbioticsAndWomensHealth): Tryptophan metabolism
Organism: Bacteroides faecis
9 reactions and 7 genes.
The model file names no subsystems; reactions are grouped by the subsystem or pathway that their identifiers have in BiGG, VMH, KEGG or MetaCyc, so a group may be only a fragment of its pathway.
The model names genes by KEGG entries, such as pud:G9Q38_00930. These are probably homologs, not this organism's own genes.

reaction | equation | compartment | EC | gene rule | PMID
Aryl-formylamine amidohydrolase | 5-Hydroxy-N-formylkynurenine + H2O <-> 5-Hydroxykynurenine + Formate + H+ | cytosol | 3.5.1.9 | pud:G9Q38_00930 or roo:G5S37_31135 | -
Arylformamidase | N-Formylkynurenine + H2O <-> L-Kynurenine + Formate + H+ | cytosol | 3.5.1.9 | pud:G9Q38_00930 or roo:G5S37_31135 | -
N-Formylanthranilate amidohydrolase | Formylanthranilate + H2O <-> Anthranilate + Formate + H+ | cytosol | 3.5.1.9 | pud:G9Q38_00930 or roo:G5S37_31135 | -
L-Kynurenine hydrolase | L-Kynurenine + H2O -> L-Alanine + H+ + Anthranilate | cytosol | 3.7.1.3 | - | -
Hydorogen-peroxide:hydrogen-peroxide oxidoreductase | 2 3-Hydroxyanthranilate + 4 O2 -> 2 O2- + Cinnavalininate + 2 H2O2 + 2 H+ | cytosol | 1.11.1.21, 1.11.1.6 | bth:BT_1971 | -
Indole Acetamide Hydrolase | Indole-3-acetamide + H2O -> Indoleacetate + NH3 | cytosol | 3.5.1.4 | vei:Veis_0353 or lagg:B0E33_10030 | -
L-Tryptophan Indole-Lyase (Deaminating; Pyruvate-Forming) | L-Tryptophan + H2O <-> indol + NH3 + Pyruvate | cytosol | 4.1.99.1 | btho:Btheta7330_01722 | -
Acetyl-CoA:aralkylamine N-acetyltransferase | Serotonin + Acetyl-CoA -> N-Acetylserotonin + CoA + H+ | cytosol | 2.3.1.87 | dfl:DFE_0046 | -
L-tryptophan:oxygen 2,3-oxidoreductase (decyclizing) | O2 + L-Tryptophan -> N-Formylkynurenine | cytosol | 1.13.11.11, 1.13.11.52 | - | -

Genes: pud:G9Q38_00930, roo:G5S37_31135, bth:BT_1971, vei:Veis_0353, lagg:B0E33_10030, btho:Btheta7330_01722, dfl:DFE_0046